Lysine degradation in Pseudohongiella spirulinae
Subsystem of KBase model GCF_001444425.1, a genome-scale metabolic model of Pseudohongiella spirulinae. It holds 3 reactions and 5 genes.
The model file names no subsystems; reactions are grouped by the subsystem or pathway that their identifiers have in BiGG, VMH, KEGG or MetaCyc, so a group may be only a fragment of its pathway.

1. 6-Amino-2-oxohexanoate cyclation
   2-Oxo-6-aminocaproate -> H2O + H+ + delta1-Piperideine-2-carboxylate  (cytosol)
   KEGG R04175

2. L-Lysine 2,3-aminomutase, EC 5.4.3.2
   L-Lysine <-> L-beta-Lysine  (cytosol)
   Genes: PS2015_RS01925
   KEGG R00461

3. Butanoyl-CoA:(acceptor) 2,3-oxidoreductase, EC 1.3.1.44, 1.3.8.1
   NADH + H+ + Crotonyl-CoA -> NAD + Butyryl-CoA  (cytosol)
   Genes: PS2015_RS12985 or (PS2015_RS06760 and PS2015_RS13700 and PS2015_RS04050)
   KEGG R01171